Roseburia_intestinalis_L1-82_fna_assembly_RAST_fbamodel_SEED_model (hzauzqy/Exogenous-Nutrients): genome-scale metabolic model of Roseburia intestinalis
File Roseburia_intestinalis_L1_82_kbase.xml in the GitHub repository hzauzqy/Exogenous-Nutrients.

The model has 1009 reactions, 977 metabolites and 771 genes. Metabolites by compartment: cytosol_0 881, extracellular_0 96.
The model file names no subsystems; reactions are grouped by the subsystem or pathway that their identifiers have in BiGG, VMH, KEGG or MetaCyc, so a group may be only a fragment of its pathway.

Subsystems (reactions, genes):
- Reactions with no subsystem: 221, 212
- Transport: 108, 135
- Exchange and demand reactions: 99, 0
- Purine metabolism: 56, 42
- Pyrimidine metabolism: 50, 35
- Fatty acid biosynthesis: 31, 13
- Porphyrin and chlorophyll metabolism: 26, 17
- Phenylalanine, tyrosine and tryptophan biosynthesis: 21, 20
- Cysteine and methionine metabolism: 18, 18
- Arginine and proline metabolism: 18, 21
- Glycine, serine and threonine metabolism: 17, 17
- Pentose and glucuronate interconversions: 16, 15
- Nicotinate and nicotinamide metabolism: 15, 13
- Starch and sucrose metabolism: 13, 27
- Alanine, aspartate and glutamate metabolism: 13, 24
- Glycolysis / Gluconeogenesis: 12, 20
- Galactose metabolism: 12, 19
- Pantothenate and CoA biosynthesis: 12, 8
- Amino sugar and nucleotide sugar metabolism: 12, 13
- Ubiquinone and other terpenoid-quinone biosynthesis: 12, 8
- Pentose phosphate pathway: 11, 15
- Terpenoid backbone biosynthesis: 11, 10
- One carbon pool by folate: 10, 8
- Valine, leucine and isoleucine biosynthesis: 10, 12
- Lysine biosynthesis: 10, 9
- Riboflavin metabolism: 9, 5
- Thiamine metabolism: 9, 7
- Citrate cycle (TCA cycle): 8, 11
- Histidine metabolism: 8, 13
- Propanoate metabolism: 7, 11
- Fructose and mannose metabolism: 7, 6
- Peptidoglycan biosynthesis: 7, 6
- Fatty acid elongation: 6, 1
- Streptomycin biosynthesis: 6, 8
- biotin biosynthesis I: 6, 4
- Glycerophospholipid metabolism: 5, 4
- Pyruvate metabolism: 5, 6
- Valine, leucine and isoleucine degradation: 5, 3
- Glyoxylate and dicarboxylate metabolism: 4, 9
- Methane metabolism: 4, 5
- Biotin metabolism: 4, 3
- molybdenum cofactor biosynthesis: 4, 4
- Carbon fixation in photosynthetic organisms: 3, 6
- D-Glutamine and D-glutamate metabolism: 3, 3
- Glutathione metabolism: 3, 4
- Vitamin B6 metabolism: 3, 4
- Benzoate degradation: 2, 2
- Glycerolipid metabolism: 2, 2
- Taurine and hypotaurine metabolism: 2, 2
- Butanoate metabolism: 2, 3
- Lysine degradation: 2, 1
- Nitrogen metabolism: 2, 2
- Inositol phosphate metabolism: 2, 1
- Sulfur metabolism: 2, 5
- Folate biosynthesis: 2, 2
- adenosylcobalamin biosynthesis II (aerobic): 2, 1
- D-Alanine metabolism: 2, 2
- beta-Alanine metabolism: 2, 2
- long-chain fatty acid activation: 2, 2
- enterobacterial common antigen biosynthesis: 2, 1
- thiazole biosynthesis II (aerobic bacteria): 2, 3
- bis(guanylyl molybdenum cofactor) biosynthesis: 2, 1
- (aminomethyl)phosphonate degradation: 1, 1
- Fatty Acid Degradation: 1, 1
- glycerol degradation I: 1, 1
- ATP biosynthesis: 1, 18
- sedoheptulose bisphosphate bypass: 1, 3
- S-adenosyl-L-methionine cycle I: 1, 1
- 2-deoxy-D-glucose 6-phosphate degradation: 1, 1
- poly(ribitol phosphate) wall teichoic acid biosynthesis I (B. subtilis): 1, 2
- L-lysine biosynthesis I: 1, 1
- rubber biosynthesis: 1, 1
- glycerol degradation V: 1, 3
- Tryptophan metabolism: 1, 0
- ophiobolin F biosynthesis: 1, 2
- Selenocompound metabolism: 1, 1
- Lipopolysaccharide biosynthesis: 1, 2
- 9-decynoate biosynthesis: 1, 2
- Phenylalanine metabolism: 1, 8
- thiamine diphosphate biosynthesis I (E. coli): 1, 1
- L-lysine degradation VII: 1, 0
- biotin biosynthesis II: 1, 1
- thiazole biosynthesis I (facultative anaerobic bacteria): 1, 1
- guanylyl molybdenum cofactor biosynthesis: 1, 1
- S-methyl-5'-thioadenosine degradation III: 1, 1
- methylerythritol phosphate pathway I: 1, 1
- glycogen degradation I: 1, 2
- iron reduction and absorption: 1, 0
- superpathway of chorismate metabolism: 1, 0

Biomass reaction GramPositiveBiomass auto biomass: 41.257 H+ + 0.216753 L-Serine + 0.00719528 CoA + 41.2914 ATP + 0.00719528 UDP-N-acetylglucosamine + 0.00719528 NADP + 0.323695 L-Lysine + DNA replication + 0.409331 Glycine + 0.148326 L-Aspartate + 0.0424026 GTP + 0.00719528 Sulfate + 0.0114758 dCTP + 0.0261242 CTP + 0.056954 L-Cysteine + 0.00719528 NAD + 0.261005 L-Glutamate + 0.00719528 10-Formyltetrahydrofolate + 0.0251172 Phosphatidylglycerol dioctadecanoyl + 0.0251172 Stearoylcardiolipin (B. subtilis) + 0.00719528 S-Adenosyl-L-methionine + 0.00719528 ACP + 0.00719528 Putrescine + 0.00719528 5-Methyltetrahydrofolate + 0.0153996 dATP + 0.176189 L-Phenylalanine + 0.161028 L-Proline + 0.261005 L-Glutamine + 0.148326 L-Asparagine + 0.00719528 TPP + 0.267561 L-Alanine + 0.00719528 Ca2+ + 0.00719528 Cu2+ + 0.00719528 Tetrahydrofolate + 0.193398 L-Arginine + 0.0282247 UTP + 0.34746 L-Leucine + 0.0153996 TTP + 0.0114758 dGTP + 0.00719528 Ubiquinone-8 + 0.00719528 K+ + 0.00719528 FAD + 0.11104 L-Tyrosine + 0.00719528 Riboflavin + 0.00719528 FMN + 0.113498 L-Methionine + 0.270429 L-Isoleucine + 0.186842 L-Threonine + RNA transcription + 0.00719528 Spermidine + 0.00309563 glycerol teichoic acid (n=45), linked, glucose substituted + 0.00719528 BIOT + Protein biosynthesis + 0.0544956 L-Tryptophan + 0.0819482 L-Histidine + 0.00719528 Mg + 0.00719528 Co2+ + 0.00719528 Fe2+ + 0.00719528 Menaquinone 8 + 0.00719528 GSH + 0.00309563 glycerol teichoic acid (n=45), linked, unsubstituted + 0.00719528 Calomide + 0.00719528 fe3 + 0.307716 L-Valine + 0.00719528 Siroheme + 0.00719528 Pyridoxal phosphate + 0.00309563 Bactoprenyl diphosphate + 0.00309563 Peptidoglycan polymer (n subunits) + 0.00309563 glycerol teichoic acid (n=45), linked, D-ala substituted + 0.00719528 Cl- + 0.0251172 phosphatidylethanolamine dioctadecanoyl + 0.00309563 Stearoyllipoteichoic acid (n=24), linked, unsubstituted + 0.00309563 Stearoyllipoteichoic acid (n=24), linked, D-alanine substituted + 0.00719528 Zn2+ + 0.00309563 Stearoyllipoteichoic acid (n=24), linked, N-acetyl-D-glucosamine + 0.00719528 Mn2+ + 0.00719528 2-Demethylmenaquinone 8 + 0.00309563 tcam + 0.00309563 Stearoyllipoteichoic acid (n=24), linked, glucose substituted + 0.00719528 Heme => 0.184897 PPi + 41.257 ADP + 45.354 H2O + 41.2498 Phosphate + 0.0123825 Peptidoglycan polymer (n-1 subunits) + 0.00719528 Dimethylbenzimidazole + 0.00719528 apo-ACP + 0.00719528 Cobinamide + Biomass